RSS in an organism or community that the file does not name
Subsystem of core_model_RS (Subasree514/Flux_Simulations), a genome-scale metabolic model of an organism or community that the file does not name. It holds 9 reactions.

1. h2s:gthox,Mitochondrial (RS_Plant_44_M)
   GSH + S-sulfanylglutathione ⇌ OXIDIZED-GLUTATHIONE + H+ + H2S  (mitochondrion)

2. Bifunctional L-3-cyanoalanine synthase,Mitochondrial (RS_Plant_CYSC_M), EC 4.4.1.9
   L-Cysteine + Hydrogen Cyanide ⇌ H+ + L-3-Cyanoalanine + H2S  (mitochondrion)

3. Hydrogen sulfide dissociation,Mitochondrial (RS_102_M)
   H2S ⇌ H+ + Hydrosulfide  (mitochondrion)

4. Sulfide from hydrogen sulfide,Mitochondrial (RS_99)
   Hydrosulfide ⇌ H+ + Sulfide  (mitochondrion)

5. Cysteine synthase,Mitochondrial (RS_OASC_M), EC 2.5.1.47
   H2S + O-Acetyl-L-serine ⇌ Acetate + L-Cysteine + H+  (mitochondrion)

6. Bifunctional D-cysteine desulfhydrase, Mitochondrial (RS_Plant_DCYD_M), EC 4.4.1.15
   H2O + Cysteine D → NH3 + Pyruvate + H2S  (mitochondrion)

7. Cysteine synthase,Cytoplasmic (RS_Plant_CYSD_C), EC 4.4.1.9
   L-Cysteine + Hydrogen Cyanide ⇌ H2S + H+ + L-3-Cyanoalanine  (cytoplasm)

8. RS_198
   H2S + H+ + Sulfite ⇌ H2 + Thiosulfate  (cytoplasm)

9. Spontaneous reaction (RS_Plant_56_C)
   H2O + Thiosulfate → H2S + H+ + Sulfate  (cytoplasm)